# 2-Oxocarboxylic acid metabolism - Marinomonas foliarum
KEGG pathway mfoi01210
Organism: Marinomonas foliarum (Prokaryotes > Bacteria > other Gammaproteobacteria > Marinomonas)
Genes are placed on KEGG's reference pathway by orthology. The organism may not use every step.
Class: Pathway map

2-Oxocarboxylic acids, also called 2-oxo acids and alpha-keto acids, are the most elementary set of metabolites that includes pyruvate (2-oxopropanoate), 2-oxobutanoate, oxaloacetate (2-oxosuccinate) and 2-oxoglutarate. This diagram illustrates the architecture of chain extension and modification reaction modules for 2-oxocarboxylic acids. The chain extension module RM001 is a tricarboxylic pathway where acetyl-CoA derived carbon is used to extend the chain length by one. The chain modification modules RM002 (including RM032) and RM033, together with a reductive amination step (RC00006 or RC00036), generate basic and branched-chain amino acids, respectively. The modification module RM030 is used in the biosynthesis of glucosinolates, a class of plant secondary metabolites, for conversion to oxime followed by addition of thio-glucose moiety. Furthermore, the chain extension from 2-oxoadipate to 2-oxosuberate is followed by coenzyme B biosynthesis in methonogenic archaea.

Valine/isoleucine biosynthesis, pyruvate => valine / 2-oxobutanoate => isoleucine (module M00019, complete in this genome)
1) Pyruvate => (S)-2-Acetolactate. (S)-2-Acetolactate + CO2 <=> 2 Pyruvate (R00226, EC 2.2.1.6). Catalysed by acetolactate synthase I/II/III large subunit: JSY38_04395; acetolactate synthase I/III small subunit: ilvN (JSY38_04390).
2) (S)-2-Acetolactate <=> 3-Hydroxy-3-methyl-2-oxobutanoic acid (R05071, EC 1.1.1.86). Catalysed by ketol-acid reductoisomerase: ilvC (JSY38_12480).
3) 3-Hydroxy-3-methyl-2-oxobutanoic acid => (R)-2,3-Dihydroxy-3-methylbutanoate. (R)-2,3-Dihydroxy-3-methylbutanoate + NADP+ <=> 3-Hydroxy-3-methyl-2-oxobutanoic acid + NADPH + H+ (R04440, EC 1.1.1.86). Catalysed by ketol-acid reductoisomerase: ilvC.
  Alternative to steps 2-3: (S)-2-Acetolactate => (R)-2,3-Dihydroxy-3-methylbutanoate. (R)-2,3-Dihydroxy-3-methylbutanoate + NADP+ <=> (S)-2-Acetolactate + NADPH + H+ (R04439, EC 1.1.1.86). Catalysed by ketol-acid reductoisomerase: ilvC.
4) (R)-2,3-Dihydroxy-3-methylbutanoate => 3-Methyl-2-oxobutanoic acid. (R)-2,3-Dihydroxy-3-methylbutanoate <=> 3-Methyl-2-oxobutanoic acid + H2O (R04441, EC 4.2.1.9). Catalysed by dihydroxy-acid dehydratase: ilvD (JSY38_05945).
5) 3-Methyl-2-oxobutanoic acid <=> L-Valine. L-Valine + 2-Oxoglutarate <=> 3-Methyl-2-oxobutanoic acid + L-Glutamate (R01214, EC 2.6.1.42). Catalysed by branched-chain amino acid aminotransferase: JSY38_03330.
6) New starting compound: 2-Oxobutanoate => (S)-2-Aceto-2-hydroxybutanoate. Pyruvate + 2-Oxobutanoate <=> (S)-2-Aceto-2-hydroxybutanoate + CO2 (R08648, EC 2.2.1.6). Catalysed by acetolactate synthase I/II/III large subunit: JSY38_04395; acetolactate synthase I/III small subunit: ilvN.
7) (S)-2-Aceto-2-hydroxybutanoate <=> (R)-3-Hydroxy-3-methyl-2-oxopentanoate (R05069, EC 1.1.1.86). Catalysed by ketol-acid reductoisomerase: ilvC.
8) (R)-3-Hydroxy-3-methyl-2-oxopentanoate => (R)-2,3-Dihydroxy-3-methylpentanoate. (R)-2,3-Dihydroxy-3-methylpentanoate + NADP+ <=> (R)-3-Hydroxy-3-methyl-2-oxopentanoate + NADPH + H+ (R05068, EC 1.1.1.86). Catalysed by ketol-acid reductoisomerase: ilvC.
9) (R)-2,3-Dihydroxy-3-methylpentanoate => (S)-3-Methyl-2-oxopentanoic acid. (R)-2,3-Dihydroxy-3-methylpentanoate <=> (S)-3-Methyl-2-oxopentanoic acid + H2O (R05070, EC 4.2.1.9). Catalysed by dihydroxy-acid dehydratase: ilvD.
10) (S)-3-Methyl-2-oxopentanoic acid <=> L-Isoleucine. L-Isoleucine + 2-Oxoglutarate <=> (S)-3-Methyl-2-oxopentanoic acid + L-Glutamate (R02199, EC 2.6.1.42). Catalysed by branched-chain amino acid aminotransferase: JSY38_03330.

Citrate cycle, first carbon oxidation, oxaloacetate => 2-oxoglutarate (module M00010, complete in this genome)
1) Oxaloacetate + Acetyl-CoA => Citrate. Citrate + CoA <=> Acetyl-CoA + H2O + Oxaloacetate (R00351, EC 2.3.3.1, 2.3.3.5). Catalysed by citrate synthase: gltA (JSY38_16510); 2-methylcitrate synthase: prpC (JSY38_13040).
2) Citrate => Isocitrate. Citrate <=> cis-Aconitate + H2O (R01325, EC 4.2.1.3). Catalysed by aconitate hydratase 2 / 2-methylisocitrate dehydratase: JSY38_18380; aconitate hydratase A / 2-methylisocitrate dehydratase: acnA (JSY38_17465). Then: Isocitrate <=> cis-Aconitate + H2O (R01900, EC 4.2.1.3). Catalysed by aconitate hydratase 2 / 2-methylisocitrate dehydratase: JSY38_18380; aconitate hydratase A / 2-methylisocitrate dehydratase: acnA. Alternatively: Citrate <=> Isocitrate (R01324, EC 4.2.1.3). Catalysed by aconitate hydratase 2 / 2-methylisocitrate dehydratase: JSY38_18380; aconitate hydratase A / 2-methylisocitrate dehydratase: acnA.
3) Isocitrate => 2-Oxoglutarate. Isocitrate + NADP+ <=> Oxalosuccinate + NADPH + H+ (R01899, EC 1.1.1.42). Catalysed by isocitrate dehydrogenase: JSY38_14840. Then: Oxalosuccinate <=> 2-Oxoglutarate + CO2 (R00268, EC 1.1.1.42). Catalysed by isocitrate dehydrogenase: JSY38_14840. Alternatively: Isocitrate + NADP+ <=> 2-Oxoglutarate + CO2 + NADPH + H+ (R00267, EC 1.1.1.42). Catalysed by isocitrate dehydrogenase: JSY38_14840.

Leucine biosynthesis, 2-oxoisovalerate => 2-oxoisocaproate (module M00432, complete in this genome)
1) 3-Methyl-2-oxobutanoic acid + Acetyl-CoA => alpha-Isopropylmalate. alpha-Isopropylmalate + CoA <=> Acetyl-CoA + 3-Methyl-2-oxobutanoic acid + H2O (R01213, EC 2.3.3.13). Catalysed by 2-isopropylmalate synthase: leuA (JSY38_18060).
2) alpha-Isopropylmalate => (2R,3S)-3-Isopropylmalate. alpha-Isopropylmalate <=> 2-Isopropylmaleate + H2O (R03968, EC 4.2.1.33). Catalysed by 3-isopropylmalate/(R)-2-methylmalate dehydratase large subunit: leuC (JSY38_18345); 3-isopropylmalate/(R)-2-methylmalate dehydratase small subunit: leuD (JSY38_18350). Then: (2R,3S)-3-Isopropylmalate <=> 2-Isopropylmaleate + H2O (R04001, EC 4.2.1.33). Catalysed by 3-isopropylmalate/(R)-2-methylmalate dehydratase large subunit: leuC; 3-isopropylmalate/(R)-2-methylmalate dehydratase small subunit: leuD.
3) (2R,3S)-3-Isopropylmalate => 4-Methyl-2-oxopentanoate. (2R,3S)-3-Isopropylmalate + NAD+ <=> (2S)-2-Isopropyl-3-oxosuccinate + NADH + H+ (R04426, EC 1.1.1.85). Catalysed by 3-isopropylmalate dehydrogenase: leuB (JSY38_18355). Then: 4-Methyl-2-oxopentanoate + CO2 <=> (2S)-2-Isopropyl-3-oxosuccinate (R01652). Non-enzymatic.

Ectoine biosynthesis, aspartate => ectoine (module M00033, complete in this genome)
1) L-Aspartate => 4-Phospho-L-aspartate. ATP + L-Aspartate <=> ADP + 4-Phospho-L-aspartate (R00480, EC 2.7.2.4). Catalysed by aspartate kinase: JSY38_05090, JSY38_05890.
2) 4-Phospho-L-aspartate => L-Aspartate 4-semialdehyde. L-Aspartate 4-semialdehyde + Orthophosphate + NADP+ <=> 4-Phospho-L-aspartate + NADPH + H+ (R02291, EC 1.2.1.11). Catalysed by aspartate-semialdehyde dehydrogenase: asd (JSY38_18360).
3) L-Aspartate 4-semialdehyde => L-2,4-Diaminobutanoate. L-Glutamate + L-Aspartate 4-semialdehyde <=> 2-Oxoglutarate + L-2,4-Diaminobutanoate (R06977, EC 2.6.1.76). Catalysed by diaminobutyrate-2-oxoglutarate transaminase: ectB (JSY38_05100), JSY38_17855.
4) L-2,4-Diaminobutanoate => N(gamma)-Acetyldiaminobutyrate. L-2,4-Diaminobutanoate + Acetyl-CoA <=> N(gamma)-Acetyldiaminobutyrate + CoA (R06978, EC 2.3.1.178). Catalysed by L-2,4-diaminobutyric acid acetyltransferase: ectA (JSY38_05105).
5) N(gamma)-Acetyldiaminobutyrate => Ectoine. N(gamma)-Acetyldiaminobutyrate <=> H2O + Ectoine (R06979, EC 4.2.1.108). Catalysed by L-ectoine synthase: JSY38_05095.

Ornithine biosynthesis, glutamate => ornithine (module M00028, partly present)
1) L-Glutamate => N-Acetyl-L-glutamate. Acetyl-CoA + L-Glutamate <=> CoA + N-Acetyl-L-glutamate (R00259, EC 2.3.1.1). Catalysed by glutamate N-acetyltransferase / amino-acid N-acetyltransferase: argJ (JSY38_17230); amino-acid N-acetyltransferase: argA (JSY38_05410); N-acetylglutamate synthase: JSY38_02015.
2) N-Acetyl-L-glutamate => N-Acetyl-L-glutamate 5-phosphate. ATP + N-Acetyl-L-glutamate <=> ADP + N-Acetyl-L-glutamate 5-phosphate (R02649, EC 2.7.2.8). Catalysed by acetylglutamate kinase: argB (JSY38_11415).
3) N-Acetyl-L-glutamate 5-phosphate => N-Acetyl-L-glutamate 5-semialdehyde. N-Acetyl-L-glutamate 5-semialdehyde + Orthophosphate + NADP+ <=> N-Acetyl-L-glutamate 5-phosphate + NADPH + H+ (R03443, EC 1.2.1.38). Catalysed by N-acetyl-gamma-glutamyl-phosphate reductase: argC (JSY38_03685).
4) N-Acetyl-L-glutamate 5-semialdehyde => N-Acetylornithine. Reaction R02283. No gene is listed for this step.
5) N-Acetylornithine => L-Ornithine. N-Acetylornithine + H2O <=> Acetate + L-Ornithine (R00669, EC 3.5.1.16). Catalysed by acetylornithine deacetylase: argE (JSY38_05405). Alternatively: N-Acetylornithine + L-Glutamate <=> L-Ornithine + N-Acetyl-L-glutamate (R02282, EC 2.3.1.35). Catalysed by glutamate N-acetyltransferase / amino-acid N-acetyltransferase: argJ.

Isoleucine biosynthesis, pyruvate => 2-oxobutanoate (module M00535, partly present)
1) Pyruvate => (R)-2-Methylmalate. Reaction R07399. No gene is listed for this step.
2) (R)-2-Methylmalate => 2-Methylmaleate. (R)-2-Methylmalate <=> 2-Methylmaleate + H2O (R03896, EC 4.2.1.35). Catalysed by 3-isopropylmalate/(R)-2-methylmalate dehydratase large subunit: leuC; 3-isopropylmalate/(R)-2-methylmalate dehydratase small subunit: leuD.
3) 2-Methylmaleate => D-erythro-3-Methylmalate. 2-Methylmaleate + H2O <=> D-erythro-3-Methylmalate (R03898, EC 4.2.1.35). Catalysed by 3-isopropylmalate/(R)-2-methylmalate dehydratase large subunit: leuC; 3-isopropylmalate/(R)-2-methylmalate dehydratase small subunit: leuD.
4) D-erythro-3-Methylmalate => 2-Oxobutanoate. 2-Oxobutanoate + CO2 + NADH + H+ <=> D-erythro-3-Methylmalate + NAD+ (R00994, EC 1.1.1.85). Catalysed by 3-isopropylmalate dehydrogenase: leuB.

Further reactions
  2-Oxoglutarate <=> L-Glutamate. L-Alanine + 2-Oxoglutarate <=> Pyruvate + L-Glutamate (R00258, EC 2.6.1.2). Catalysed by alanine-synthesizing transaminase: JSY38_00950.
  Links 2-Oxoglutarate + L-Phenylalanine and L-Glutamate + Phenylpyruvate. L-Phenylalanine + 2-Oxoglutarate <=> Phenylpyruvate + L-Glutamate (R00694, EC 2.6.1.1). Catalysed by aspartate aminotransferase: JSY38_09070, JSY38_13805.
  Links 2-Oxoglutarate + L-Tyrosine and L-Glutamate + 3-(4-Hydroxyphenyl)pyruvate. L-Tyrosine + 2-Oxoglutarate <=> 3-(4-Hydroxyphenyl)pyruvate + L-Glutamate (R00734, EC 2.6.1.1). Catalysed by aspartate aminotransferase: JSY38_09070, JSY38_13805.
  2-Oxoglutarate => Succinyl-CoA. 2-Oxoglutarate + CoA + NAD+ <=> Succinyl-CoA + CO2 + NADH + H+ (R08549, EC 1.2.1.105). Catalysed by 2-oxoglutarate dehydrogenase E1 component: JSY38_16535; dihydrolipoyl dehydrogenase: lpdA (JSY38_09550), lpdA (JSY38_16545); 2-oxoglutarate dehydrogenase E2 component (dihydrolipoamide succinyltransferase): odhB (JSY38_16540).
  2-Oxoadipate => Glutaryl-CoA. 2-Oxoadipate + CoA + NAD+ <=> Glutaryl-CoA + CO2 + NADH + H+ (R01933, EC 1.2.1.-). Catalysed by dihydrolipoyl dehydrogenase: lpdA; 2-oxoglutarate dehydrogenase E2 component (dihydrolipoamide succinyltransferase): odhB.
  Pyruvate => Acetyl-CoA. Pyruvate + CoA + NAD+ <=> Acetyl-CoA + CO2 + NADH + H+ (R00209, EC 1.2.1.104). Catalysed by pyruvate dehydrogenase E1 component: aceE (JSY38_01025); dihydrolipoyl dehydrogenase: lpdA; pyruvate dehydrogenase E2 component (dihydrolipoyllysine-residue acetyltransferase): aceF (JSY38_01020).
  3-Methyl-2-oxobutanoic acid => 2-Methylpropanoyl-CoA. 3-Methyl-2-oxobutanoic acid + CoA + NAD+ <=> 2-Methylpropanoyl-CoA + CO2 + NADH + H+ (R01210, EC 1.2.1.25). Catalysed by dihydrolipoyl dehydrogenase: lpdA.
  2-Oxobutanoate <=> (S)-2-Aminobutanoate. (S)-2-Aminobutanoate + 2-Oxoglutarate <=> 2-Oxobutanoate + L-Glutamate (R10991, EC 2.6.1.42). Catalysed by branched-chain amino acid aminotransferase: JSY38_03330.
  (S)-3-Methyl-2-oxopentanoic acid => (S)-2-Methylbutanoyl-CoA. (S)-3-Methyl-2-oxopentanoic acid + CoA + NAD+ <=> (S)-2-Methylbutanoyl-CoA + CO2 + NADH + H+ (R03171, EC 1.2.1.25). Catalysed by dihydrolipoyl dehydrogenase: lpdA.
  Oxaloacetate <=> L-Aspartate. L-Aspartate + 2-Oxoglutarate <=> Oxaloacetate + L-Glutamate (R00355, EC 2.6.1.1). Catalysed by aspartate aminotransferase: JSY38_09070, JSY38_13805.
  alpha-Isopropylmalate => (2R,3S)-3-Isopropylmalate. (2R,3S)-3-Isopropylmalate <=> alpha-Isopropylmalate (R10170, EC 4.2.1.33). Catalysed by 3-isopropylmalate/(R)-2-methylmalate dehydratase large subunit: leuC; 3-isopropylmalate/(R)-2-methylmalate dehydratase small subunit: leuD.
  (2R,3S)-3-Isopropylmalate => 4-Methyl-2-oxopentanoate. (2R,3S)-3-Isopropylmalate + NAD+ <=> 4-Methyl-2-oxopentanoate + CO2 + NADH + H+ (R10052, EC 1.1.1.85). Catalysed by 3-isopropylmalate dehydrogenase: leuB.
  4-Methyl-2-oxopentanoate <=> L-Leucine. L-Leucine + 2-Oxoglutarate <=> 4-Methyl-2-oxopentanoate + L-Glutamate (R01090, EC 2.6.1.42). Catalysed by branched-chain amino acid aminotransferase: JSY38_03330.
  4-Methyl-2-oxopentanoate => 3-Methylbutanoyl-CoA. 4-Methyl-2-oxopentanoate + CoA + NAD+ <=> 3-Methylbutanoyl-CoA + CO2 + NADH + H+ (R01651, EC 1.2.1.25). Catalysed by dihydrolipoyl dehydrogenase: lpdA.
  L-Alanine <=> Pyruvate. L-Alanine + Glyoxylate <=> Pyruvate + Glycine (R00369, EC 2.6.1.44). Catalysed by alanine-glyoxylate transaminase / serine-glyoxylate transaminase / serine-pyruvate transaminase: JSY38_02345.
  2-(2'-Methylthio)ethylmalic acid <=> 3-(2'-Methylthio)ethylmalic acid (R08620, EC 4.2.1.170). Catalysed by 3-isopropylmalate/(R)-2-methylmalate dehydratase large subunit: leuC.
  Links 2-Oxo-5-methylthiopentanoic acid and Homomethionine. 2-Oxo-5-methylthiopentanoic acid + L-Amino acid <=> Homomethionine + 2-Oxo acid (R08622, EC 2.6.1.-). Catalysed by branched-chain amino acid aminotransferase: JSY38_03330.
  2-(3'-Methylthio)propylmalic acid <=> 3-(3'-Methylthio)propylmalic acid (R08624, EC 4.2.1.170). Catalysed by 3-isopropylmalate/(R)-2-methylmalate dehydratase large subunit: leuC.
  Links 2-Oxo-6-methylthiohexanoic acid and Dihomomethionine. 2-Oxo-6-methylthiohexanoic acid + L-Amino acid <=> Dihomomethionine + 2-Oxo acid (R08626, EC 2.6.1.-). Catalysed by branched-chain amino acid aminotransferase: JSY38_03330.
  2-(4'-Methylthio)butylmalic acid <=> 3-(4'-Methylthio)butylmalic acid (R08628, EC 4.2.1.170). Catalysed by 3-isopropylmalate/(R)-2-methylmalate dehydratase large subunit: leuC.
  2-(5'-Methylthio)pentylmalic acid <=> 3-(5'-Methylthio)pentylmalic acid (R08634, EC 4.2.1.170). Catalysed by 3-isopropylmalate/(R)-2-methylmalate dehydratase large subunit: leuC.
  2-(6'-Methylthio)hexylmalic acid <=> 3-(6'-Methylthio)hexylmalic acid (R08641, EC 4.2.1.170). Catalysed by 3-isopropylmalate/(R)-2-methylmalate dehydratase large subunit: leuC.
  2-(7'-Methylthio)heptylmalic acid <=> 3-(7'-Methylthio)heptylmalic acid (R08645, EC 4.2.1.170). Catalysed by 3-isopropylmalate/(R)-2-methylmalate dehydratase large subunit: leuC.

Modules complete in this genome
  Valine/isoleucine biosynthesis, pyruvate => valine / 2-oxobutanoate => isoleucine (M00019)
  Ectoine biosynthesis, aspartate => ectoine (M00033)
  Citrate cycle, first carbon oxidation, oxaloacetate => 2-oxoglutarate (M00010)
  Citrate cycle, second carbon oxidation, 2-oxoglutarate => oxaloacetate (M00011)
  Leucine biosynthesis, 2-oxoisovalerate => 2-oxoisocaproate (M00432)
  Pyruvate oxidation, pyruvate => acetyl-CoA (M00307)
